Cardiolipin Biosynthesis CL(18:0/18:0/22:5(7Z,10Z,13Z,16Z,19Z)/18:1(11Z)) (SMP0069531, PW070544)

Organism: Mus musculus
Category: Metabolic

Summary:
Cardiolipin (CL) is an important component of the inner mitochondrial membrane where it constitutes about 20% of the total lipid composition. It is essential for the optimal function of numerous enzymes that are involved in mitochondrial energy metabolism (Wikipedia). Cardiolipin biosynthesis occurs mainly in the mitochondria, but there also exists an alternative synthesis route for CDP-diacylglycerol that takes place in the endoplasmic reticulum. This second route may supplement this pathway. All membrane-localized enzymes are coloured dark green in the image. First, dihydroxyacetone phosphate (or glycerone phosphate) from glycolysis is used by the cytosolic enzyme glycerol-3-phosphate dehydrogenase [NAD(+)] to synthesize sn-glycerol 3-phosphate. Second, the mitochondrial outer membrane enzyme glycerol-3-phosphate acyltransferase esterifies an acyl-group to the sn-1 position of sn-glycerol 3-phosphate to form 1-acyl-sn-glycerol 3-phosphate (lysophosphatidic acid or LPA). Third, the enzyme 1-acyl-sn-glycerol-3-phosphate acyltransferase converts LPA into phosphatidic acid (PA or 1,2-diacyl-sn-glycerol 3-phosphate) by esterifying an acyl-group to the sn-2 position of the glycerol backbone. PA is then transferred to the inner mitochondrial membrane to continue cardiolipin synthesis. Fourth, magnesium-dependent phosphatidate cytidylyltransferase catalyzes the conversion of PA into CDP-diacylglycerol. Fifth, CDP-diacylglycerol--glycerol-3-phosphate 3-phosphatidyltransferase synthesizes phosphatidylglycerophosphate (PGP). Sixth, phosphatidylglycerophosphatase and protein-tyrosine phosphatase dephosphorylates PGP to form phosphatidylglycerol (PG). Last, cardiolipin synthase catalyzes the synthesis of cardiolipin by transferring a phosphatidyl group from a second CDP-diacylglycerol to PG. It requires a divalent metal cation cofactor.

Reactions and transport:
1. NADH + Dihydroxyacetone phosphate + Hydrogen Ion => NAD + Glycerol 3-phosphate; enzyme: Glycerol-3-phosphate dehydrogenase [NAD(+)], cytoplasmic (Gpd1)
2. Stearoyl-CoA + Glycerol 3-phosphate => Coenzyme A + LPA(18:0/0:0); enzyme: Glycerol-3-phosphate acyltransferase 1, mitochondrial (Gpam)
3. Stearoyl-CoA + LPA(18:0/0:0) => Coenzyme A + PA(18:0/18:0); enzyme: 1-acyl-sn-glycerol-3-phosphate acyltransferase epsilon (Agpat5)
4. Transport: PA(18:0/18:0) [Mitochondrial Outer Membrane] => PA(18:0/18:0) [Mitochondrial Inner Membrane]
5. Cytidine triphosphate + PA(18:0/18:0) => Pyrophosphate + CDP-DG(18:0/18:0); enzyme: Phosphatidate cytidylyltransferase 2 (Cds2); EC 2.7.7.41
6. CDP-DG(18:0/18:0) + Glycerol 3-phosphate => Cytidine monophosphate + PGP(18:0/18:0); enzyme: CDP-diacylglycerol--glycerol-3-phosphate 3-phosphatidyltransferase, mitochondrial (Pgs1); EC 2.7.8.5
7. Water + PGP(18:0/18:0) => PG(18:0/18:0) + Phosphate; enzyme: Phosphatidylglycerophosphatase and protein-tyrosine phosphatase 1 (Ptpmt1)
8. CDP-DG(22:5(7Z,10Z,13Z,16Z,19Z)/18:1(11Z)) + PG(18:0/18:0) => Cytidine monophosphate + CL(18:0/18:0/22:5(7Z,10Z,13Z,16Z,19Z)/18:1(11Z)); enzyme: Cardiolipin synthase (CMP-forming) (Crls1)

Linked pathways:
Glycolysis via Dihydroxyacetone phosphate

Proteins:
Glycerol-3-phosphate acyltransferase 1, mitochondrial (Gpam, Q61586); Phosphatidylglycerophosphatase and protein-tyrosine phosphatase 1 (Ptpmt1, Q66GT5); CDP-diacylglycerol--glycerol-3-phosphate 3-phosphatidyltransferase, mitochondrial (Pgs1, Q8BHF7); Phosphatidate cytidylyltransferase 2 (Cds2, Q99L43); 1-acyl-sn-glycerol-3-phosphate acyltransferase epsilon (Agpat5, Q9D1E8); Cardiolipin synthase (CMP-forming) (Crls1, Q80ZM8); Glycerol-3-phosphate dehydrogenase [NAD(+)], cytoplasmic (Gpd1, P13707)

Metabolites:
CDP-DG(18:0/18:0); CDP-DG(22:5(7Z,10Z,13Z,16Z,19Z)/18:1(11Z)); CL(18:0/18:0/22:5(7Z,10Z,13Z,16Z,19Z)/18:1(11Z)); Coenzyme A; Cytidine monophosphate; Cytidine triphosphate; Dihydroxyacetone phosphate; Glycerol 3-phosphate; Hydrogen Ion; LPA(18:0/0:0); NAD; NADH; PA(18:0/18:0); PG(18:0/18:0); PGP(18:0/18:0); Phosphate; Pyrophosphate; Stearoyl-CoA; Water